One subsystem of AraGEM3 (AsaLap/PlantGEMs), a genome-scale metabolic model of Arabidopsis thaliana: 27 reactions and 29 genes.

1. proline iminopeptidase, EC 3.4.11.5
   H2O_c => L-Proline  (cytosol)
   Genes: PIP or LAP1 or AT4G30910

2. pyrroline-5-carboxylate reductase, EC 1.5.1.2
   L-Proline + NAD+ <=> (S)-1-Pyrroline-5-carboxylate + NADH + H+_c  (cytosol)
   Genes: P5CR

3. pyrroline-5-carboxylate reductase, EC 1.5.1.2
   L-1-Pyrroline-3-hydroxy-5-carboxylate + NADH + H+_c => trans-4-Hydroxy-L-proline + NAD+  (cytosol)
   Genes: P5CR

4. L-Glutamate 5-semialdehyde:NAD+ oxidoreductase, EC 1.5.1.12
   L-Glutamate 5-semialdehyde + NAD+ + H2O_c <=> L-Glutamate_c + NADH + H+_c  (cytosol)
   Genes: NF

5. glutamate dehydrogenase, putative, EC 1.4.1.2, 1.4.1.3
   L-Glutamate_c + NAD+ + H2O_c => 2-Oxoglutarate_c + NH3_c + NADH + H+_c  (cytosol)
   Genes: GDH3 or GDH2 or GDH1

6. ornithine--oxo-acid aminotransferase (ornithine aminotransferase/ornithine ketoacid aminotransferase), putative, EC 2.6.1.13
   L-Ornithine_c + 2-Oxoglutarate_c <=> L-Glutamate 5-semialdehyde + L-Glutamate_c  (cytosol)

7. non enzymatic reaction
   L-Glutamate 5-semialdehyde <=> (S)-1-Pyrroline-5-carboxylate  (cytosol)
   Genes: NF

8. oxidoreductase, 2OG-Fe(II) oxygenase family protein, EC 1.14.11.2
   L-Proline + 2-Oxoglutarate_c + Oxygen_c => trans-4-Hydroxy-L-proline + Succinate_c + CO2_c  (cytosol)
   Genes: AT3G28480

9. 2,3-biphosphoglycerate-independent phosphoglycerate mutase family protein / phosphoglyceromutase family protein, EC 4.1.1.-
   4-Guanidinobutanal + CO2_c <=> 2-Oxoarginine  (cytosol)
   Genes: AT4G09520

10. Carbon-dioxide:ammonia ligase, EC 6.3.4.16
   2 ATP_c + NH3_c + CO2_c + H2O_c <=> 2 ADP_c + Orthophosphate_c + Carbamoyl phosphate  (cytosol)
   Genes: CARB

11. ornithine carbamoyltransferase, chloroplast / ornithine transcarbamylase / OTCase (OTC), EC 2.1.3.3
   Carbamoyl phosphate + L-Ornithine_c => Orthophosphate_c + L-Citrulline_c  (cytosol)
   Genes: OTC Closed in the default model.

12. arginosuccinate synthase family, EC 6.3.4.5
   ATP_c + L-Citrulline_c + L-Aspartate_c <=> AMP_c + Pyrophosphate_c + N-(L-Arginino)succinate  (cytosol)
   Genes: AT4G24830

13. arginyl-tRNA synthetase, putative / arginine--tRNA ligase, putative, EC 6.1.1.19
   ATP_c + L-Arginine + tRNA(Arg)_c <=> AMP_c + Pyrophosphate_c + L-Arginyl-tRNA(Arg)_c  (cytosol)

14. argininosuccinate lyase (AtArgH), EC 4.3.2.1
   N-(L-Arginino)succinate <=> Fumarate + L-Arginine  (cytosol)
   Genes: AT5G10920

15. arginase, putative, EC 3.5.3.1
   L-Arginine + H2O_c <=> L-Ornithine_c + Urea  (cytosol)
   Genes: ARGAH1

16. arginine decarboxylase 1 (SPE1) (ARGDC), EC 4.1.1.19
   L-Arginine => Agmatine + CO2_c  (cytosol)
   Genes: ADC1 or ADC2

17. aspartate aminotransferase, cytoplasmic isozyme 2 / transaminase A (ASP4), EC 2.6.1.23
   L-erythro-4-Hydroxyglutamate + 2-Oxoglutarate_c => D-4-Hydroxy-2-oxoglutarate + L-Glutamate_c  (cytosol)

18. copper amine oxidase, putative, EC 1.4.3.10, 1.4.3.22
   Putrescine + Oxygen_c + H2O_c <=> 4-Aminobutanal + NH3_c + H2O2  (cytosol)

19. aldehyde dehydrogenase, mitochondrial (ALDH3), EC 1.2.1.3
   4-Aminobutanal + NADP+ + H2O_c => 4-Aminobutanoate + NADPH  (cytosol)
   Genes: ALDH2B7 or ALDH7B4 or ALDH2B4 or ALDH3I1

20. tRNA synthetase class II (G, H, P and S) family protein, EC 6.1.1.15
   ATP_c + L-Proline + tRNA(Pro)_c => AMP_c + Pyrophosphate_c + L-Prolyl-tRNA(Pro)_c  (cytosol)
   Genes: OVA6

21. adenosylmethionine decarboxylase family protein, EC 4.1.1.50
   S-Adenosyl-L-methionine => S-Adenosylmethioninamine + CO2_c  (cytosol)
   Genes: SAMDC or AT3G25570 or AT5G15950 or BUD2

22. spermidine synthase 1 (SPDSYN1) / putrescine aminopropyltransferase 1, EC 2.5.1.16
   S-Adenosylmethioninamine + Putrescine => 5'-Methylthioadenosine + Spermidine  (cytosol)
   Genes: SPDS1 or SPDS2

23. glutamate dehydrogenase, putative, mitochondrial, EC 1.4.1.2, 1.4.1.4
   L-Glutamate_m + NAD+ + H2O_m => 2-Oxoglutarate_m + NH3_m + NADH + H+_m  (mitochondrion)
   Genes: AT1G51720

24. ornithine carbamoyltransferase, chloroplast / ornithine transcarbamylase / OTCase (OTC), EC 2.1.3.3
   Carbamoyl phosphate + L-Ornithine_m <=> Orthophosphate_m + L-Citrulline_m  (mitochondrion)
   Genes: OTC

25. aldehyde dehydrogenase, mitochondrial (ALDH3), EC 1.2.1.3
   N4-Acetylaminobutanal + NAD+ + H2O_c => 4-Acetamidobutanoate + NADH + H+_c  (cytosol)
   Genes: ALDH2B7 or ALDH7B4 or ALDH2B4 or ALDH3I1

26. Carbon-dioxide:ammonia ligase, EC 6.3.4.16
   2 ATP_p + NH3_p + CO2_p + H2O_p => 2 ADP_p + Orthophosphate_p + Carbamoyl phosphate  (plastid)
   Genes: CARB Closed in the default model.

27. ornithine carbamoyltransferase, chloroplast / ornithine transcarbamylase / OTCase (OTC), EC 2.1.3.3
   Carbamoyl phosphate + L-Ornithine_p <=> Orthophosphate_p + L-Citrulline_p  (plastid)
   Genes: OTC

Genes: PIP, LAP1, AT4G30910, SAMDC, AT3G25570, AT5G15950, BUD2, GDH3, GDH2, GDH1, AT1G51720, ARGAH1, ADC1, ADC2, AT5G10920, P5CR, AT3G28480, OTC, SPDS1, SPDS2, AT4G24830, ALDH2B7, ALDH7B4, ALDH2B4, ALDH3I1, OVA6, AT4G09520, NF, CARB

Subsystem: Arginine and proline metabolism